525263.3 (emmamglass/ProbioticsAndWomensHealth): Citrate cycle (TCA cycle)
Organism: Corynebacterium lipophiloflavum DSM 44291
12 reactions and 14 genes.
The model file names no subsystems; reactions are grouped by the subsystem or pathway that their identifiers have in BiGG, VMH, KEGG or MetaCyc, so a group may be only a fragment of its pathway.
The model names genes by KEGG entries, such as csan:E3227_11345. These are probably homologs, not this organism's own genes.

1. Fumarate Hydratase (rxn33856_c), EC 4.2.1.2
   L-Malate <=> H2O + Fumarate  (cytosol)
   Genes: csan:E3227_11345

2. Complex_II (rxn30643_c), EC 1.3.5.1
   Q + Succinate <=> QH2 + Fumarate  (cytosol)
   Genes: vma:VAB18032_00360 or csan:E3227_02930 or plen:EIM92_12205 or csan:E3227_02920 or csan:E3227_02925 or caba:SBC2_75270

3. Malate Dehydrogenase (Nad) (rxn34245_c), EC 1.1.1.299, 1.1.1.37
   NAD + L-Malate <=> NADH + Oxaloacetate + H+  (cytosol)
   Genes: csan:E3227_06515

4. Citrate Synthase (rxn34204_c), EC 2.3.3.1, 2.3.3.16, 2.3.3.3
   H2O + Acetyl-CoA + Oxaloacetate => CoA + H+ + Citrate  (cytosol)
   Genes: csan:E3227_00890

5. Aconitate Hydratase (rxn33231_c), EC 4.2.1.3, 4.2.1.4
   Citrate <=> H2O + cis-Aconitate  (cytosol)
   Genes: csan:E3227_09220

6. Aconitate Hydratase, Cytoplasmic, Putative / Citrate Hydro-Lyase/Aconitase, Putative (rxn34304_c), EC 4.2.1.3
   cis-Aconitate + H2O <=> Isocitrate  (cytosol)
   Genes: csan:E3227_09220

7. Isocitrate:Nadp+ Oxidoreductase (rxn32171_c), EC 1.1.1.42
   Isocitrate + NADP <=> NADPH + H+ + Oxalosuccinate  (cytosol)
   Genes: csan:E3227_01900

8. IDH (ambiguous) (rxn25051_c), EC 1.1.1.42, 4.1.1.-
   Oxalosuccinate + H+ => CO2 + 2-Oxoglutarate  (cytosol)
   Genes: csan:E3227_01900

9. 2-Oxoglutarate Dehydrogenase E1 Component, Putative / Oxoglutarate Decarboxylase, Putative / Alpha-Ketoglutaric Dehydrogenase, Putative (rxn31217_c), EC 1.2.4.2
   TPP + 2-Oxoglutarate + H+ => 3-Carboxy-1-hydroxypropyl-ThPP + CO2  (cytosol)
   Genes: cgl:NCgl1084

10. 2-oxoglutarate dehydrogenase E1 component, putative / oxoglutarate decarboxylase, putative / alpha-ketoglutaric dehydrogenase, putative (rxn31243_c), EC 1.2.4.2
   Enzyme N6-(lipoyl)lysine + 3-Carboxy-1-hydroxypropyl-ThPP <=> S-Succinyldihydrolipoamide-E + TPP  (cytosol)
   Genes: cgl:NCgl1084

11. 2-oxoacid dehydrogenase family protein (rxn31235_c), EC 2.3.1.61
   Succinyl-CoA + Dihydrolipoamide-E <=> S-Succinyldihydrolipoamide-E + CoA  (cytosol)
   Genes: csan:E3227_07385

12. Pyruvic Carboxylase (rxn28116_c), EC 6.4.1.1
   ATP + Pyruvate + H2CO3 => ADP + Phosphate + Oxaloacetate + H+  (cytosol)
   Genes: csan:E3227_01790